One subsystem of Path2Models BMID000000140526, a genome-scale metabolic model of Candidatus Arthromitus sp. SFB-rat-Yit: 2 reactions and 1 gene.
The model assigns no subsystems; reactions are grouped by the KEGG pathway of their KEGG reaction, so a group may be only a fragment of its pathway. Arrows are two-way because the pipeline did not curate directions.

1. L-tyrosine:2-oxoglutarate aminotransferase, EC 2.6.1.1, 2.6.1.5, 2.6.1.57, 2.6.1.9
   2-oxoglutarate + L-tyrosine zwitterion <-> 3-(4-hydroxyphenyl)pyruvate + L-glutamate  (intracellular)
   Genes: RATSFB_0644

2. L-Tyrosine:oxygen oxidoreductase (deaminating), EC 1.4.3.2
   H(+) + H2O + dioxygen + L-tyrosine zwitterion <-> H(+) + NH4(+) + 3-(4-hydroxyphenyl)pyruvate + hydrogen peroxide  (intracellular)
   Genes: RATSFB_0644

Subsystem: Isoquinoline alkaloid biosynthesis